Pathway: Sulfur cycle - Halocella sp. SP3-1
KEGG pathway hals01320
Organism: Halocella sp. SP3-1 (Prokaryotes > Bacteria > Clostridia > Halocella)
The steps and any description are KEGG's general ones. This genome's genes are matched to them by orthology.
Class: Pathway map

[Dissimilatory sulfate reduction, sulfate => H2S (module M00596, partly present)]
1. Sulfate => Adenylyl sulfate. ATP + Sulfate <=> Diphosphate + Adenylyl sulfate (R00529, EC 2.7.7.4). Catalysed by bifunctional enzyme CysN/CysC: cysC (D7D81_01955); sulfate adenylyltransferase subunit 2: cysD (D7D81_01960); sulfate adenylyltransferase: sat (D7D81_01240).
2. Adenylyl sulfate => Sulfite. AMP + Sulfite + FAD <=> Adenylyl sulfate + FADH2 (R08553, EC 1.8.99.2). Catalysed by adenylylsulfate reductase, subunit A: D7D81_17750; adenylylsulfate reductase, subunit B: D7D81_17745.
3. Sulfite => Protein-trisulfide. Reaction R00861. No gene is listed for this step.
4. Protein-trisulfide => Hydrogen sulfide. Reaction R13227. No gene is listed for this step.

[Further reactions]
* Adenylyl sulfate => 3'-Phosphoadenylyl sulfate. ATP + Adenylyl sulfate <=> ADP + 3'-Phosphoadenylyl sulfate (R00509, EC 2.7.1.25). Catalysed by adenylylsulfate kinase: cysC (D7D81_01840); bifunctional enzyme CysN/CysC: cysC.
* Hydrogen sulfide => L-Cysteine. O-Acetyl-L-serine + Hydrogen sulfide <=> L-Cysteine + Acetate (R00897, EC 2.5.1.47). Catalysed by cysteine synthase: cysK (D7D81_02335).

[Modules complete in this genome]
* Cysteine biosynthesis, serine => cysteine (M00021)
